S97_minglc_871_04-11-2021 (andreas-wagner-uzh/community-assembly-2022): Nicotinate and nicotinamide metabolism
Organism: an organism or community that the file does not name
5 reactions.
The model file names no subsystems; reactions are grouped by the subsystem or pathway that their identifiers have in BiGG, VMH, KEGG or MetaCyc, so a group may be only a fragment of its pathway.

reaction | equation | compartment | EC | gene rule | PMID
R03540: Pyrazinamidase | H2O + Maleamate => NH3 + Maleate | cytosol | - | - | -
R03004: Deamino-NAD+ nucleotidohydrolase | H2O + dnad => AMP + Nicotinate ribonucleotide | cytosol | - | - | -
R00257: Deamido-NAD+:L-glutamine amido-ligase (AMP-forming) | H2O + ATP + L-Glutamine + dnad => NAD + PPi + AMP + L-Glutamate | cytosol | - | - | -
R01271: Nicotinamide-nucleotide:pyrophosphate | PPi + Nicotinamide ribonucleotide <=> PRPP + Nicotinamide | cytosol | - | - | -
R01268: Nicotinamide amidohydrolase | H2O + Nicotinamide => NH3 + Niacin | cytosol | - | - | -